# Phospholipid Biosynthesis CL(12:0/14:1(11Z)/16:0/26:0) (PW757920)

Organism: Escherichia coli
Category: Metabolic

## Description
Phospholipids are membrane components in E. coli. The major phospholipids of E. coli are phosphatidylethanolamine, phosphatidylglycerol and cardiolipin. All phospholipids contain sn-glycerol-3-phosphate esterified with fatty acids at the sn-1 and sn-2 positions. The reaction starts from a glycerone phosphate (dihydroxyacetone phosphate) produced in glycolysis. The glycerone phosphate is transformed to a sn-glycerol 3-phosphate (glycerol 3 phosphate) by NADPH driven glycerol-3-phosphate dehydrogenase. Sn-glycerol 3-phosphate is transformed to a 1-acyl-sn-glycerol 3-phosphate(1-oleyl-2-lyso-phosphatidate , 1-palmitoylglycerol 3-phosphate , 1-stearoyl-sn-glycerol 3-phosphate). This can be achieve by a sn-glycerol-3-phosphate 1-0-acyltransferase that interacts either with a long-chain acyl-CoA or with an acyl-[acp]. The 1-acyl-sn-glycerol 3-phosphate is transformed into a 1,2-diacyl-sn-glycerol 3-phosphate through a 1-acylglycerol-3-phosphate O-acyltransferase. This compound is then converted into a CPD-diacylglycerol through a CTP (phosphatidate cytididyltransferase. CPD-diacylglycerol can be transformed either to a L-1-phosphatidylserine or a L-1-phosphatidylglycerol-phosphate through a phosphatidylserine synthase or a phosphatidylglycerophosphate synthase respectively. The L-1-phosphatidylserine transforms into L-1-phosphatidylethanolamine through a phosphatidylserine decarboxylase, o the other hand L-1-phosphatidylglycerol-phosphate gets transformed into a L-1-phosphatidyl-glycerol through a phosphatidylglycerophosphatase. These 2 products combines produce a cardiolipin and a ethanolamine. The L-1 phosphatidyl-glycerol can also interact with cardiolipin synthase resulting in a glycerol and a cardiolipin.

## References
PMID 26443744